Cardiolipin Biosynthesis CL(i-12:0/15:0/a-15:0/a-25:0) (SMP0311601)

Organism: Mus musculus
Category: Metabolite Pathway / Metabolic

Summary
Cardiolipin (CL) is an important component of the inner mitochondrial membrane where it constitutes about 20% of the total lipid composition. It is essential for the optimal function of numerous enzymes that are involved in mitochondrial energy metabolism (Wikipedia). Cardiolipin biosynthesis occurs mainly in the mitochondria, but there also exists an alternative synthesis route for CDP-diacylglycerol that takes place in the endoplasmic reticulum. This second route may supplement this pathway. All membrane-localized enzymes are coloured dark green in the image. First, dihydroxyacetone phosphate (or glycerone phosphate) from glycolysis is used by the cytosolic enzyme glycerol-3-phosphate dehydrogenase [NAD(+)] to synthesize sn-glycerol 3-phosphate. Second, the mitochondrial outer membrane enzyme glycerol-3-phosphate acyltransferase esterifies an acyl-group to the sn-1 position of sn-glycerol 3-phosphate to form 1-acyl-sn-glycerol 3-phosphate (lysophosphatidic acid or LPA). Third, the enzyme 1-acyl-sn-glycerol-3-phosphate acyltransferase converts LPA into phosphatidic acid (PA or 1,2-diacyl-sn-glycerol 3-phosphate) by esterifying an acyl-group to the sn-2 position of the glycerol backbone. PA is then transferred to the inner mitochondrial membrane to continue cardiolipin synthesis. Fourth, magnesium-dependent phosphatidate cytidylyltransferase catalyzes the conversion of PA into CDP-diacylglycerol. Fifth, CDP-diacylglycerol--glycerol-3-phosphate 3-phosphatidyltransferase synthesizes phosphatidylglycerophosphate (PGP). Sixth, phosphatidylglycerophosphatase and protein-tyrosine phosphatase dephosphorylates PGP to form phosphatidylglycerol (PG). Last, cardiolipin synthase catalyzes the synthesis of cardiolipin by transferring a phosphatidyl group from a second CDP-diacylglycerol to PG. It requires a divalent metal cation cofactor.

References
PMID 3027100, PMID 3755721, PMID 3015943, PMID 1721057, PMID 16682971, PMID 16141072